469618.10 (emmamglass/Bacterial_Pathogens_GENRE_Database): Glycine, serine and threonine metabolism
Organism: Fusobacterium varium ATCC 27725
22 reactions and 26 genes.
The model file names no subsystems; reactions are grouped by the subsystem or pathway that their identifiers have in BiGG, VMH, KEGG or MetaCyc, so a group may be only a fragment of its pathway.
Identifiers like apm:HIMB5_00002710 are KEGG genes, often of other species, which seem to stand in for this genome's matching genes.

1. Creatine amidinohydrolase, EC 3.5.3.3
   Creatine + H2O -> Urea + Sarcosine  (cytosol)
   Genes: apm:HIMB5_00002710

2. SARCOX-RXN, EC 1.5.3.1
   H2O + O2 + Sarcosine -> Formaldehyde + H2O2 + Glycine  (cytosol)
   Genes: ctc:CTC_02435

3. Rxn0-5234.M.Chlamyexp.L-Allo-Threonine, EC 4.1.2.48, 4.1.2.49, 4.1.2.5
   L-Allothreonine <-> Glycine + Acetaldehyde  (cytosol)
   Genes: ful:C4N20_03180

4. Threonine Aldolase, EC 4.1.2.5
   L-Threonine <-> Glycine + Acetaldehyde  (cytosol)
   Genes: ful:C4N20_03180

5. Glycine Transaminase, EC 2.6.1.4, 2.6.1.44
   L-Glutamate + Glyoxalate <-> 2-Oxoglutarate + Glycine  (cytosol)
   Genes: pcl:Pcal_1612

6. Serine--Glyoxylate Aminotransferase, EC 2.6.1.45
   Glyoxalate + L-Serine <-> Glycine + Hydroxypyruvate  (cytosol)
   Genes: pcl:Pcal_1612

7. 5,10-Methylenetetrahydrofolate:glycine hydroxymethyltransferase, EC 2.1.2.1
   L-Serine + Tetrahydrofolate <-> H2O + Glycine + 5-10-Methylenetetrahydrofolate  (cytosol)
   Genes: fva:FV113G1_26480

8. D-Glycerate Dehydrogenase, EC 1.1.1.79, 1.1.1.81
   NADP + Glycerate <-> Hydroxypyruvate + NADPH + H+  (cytosol)
   Genes: halu:HUG12_08345

9. D-Glycerate Dehydrogenase, EC 1.1.1.26, 1.1.1.29, 1.1.1.81
   NAD + Glycerate <-> NADH + H+ + Hydroxypyruvate  (cytosol)
   Genes: halu:HUG12_08345 or ful:C4N20_09855

10. Serine--Pyruvate Aminotransferase, EC 2.6.1.51
   Pyruvate + L-Serine <-> L-Alanine + Hydroxypyruvate  (cytosol)
   Genes: pcl:Pcal_1612

11. D-Serine Ammonia-Lyase, EC 4.3.1.18
   D-Serine -> NH3 + Pyruvate  (cytosol)
   Genes: fva:FV113G1_12790 or vsh:BSZ05_20300

12. Homoserine Dehydrogenase, EC 1.1.1.3
   L-Homoserine + NAD <-> L-Aspartate4-semialdehyde + NADH + H+  (cytosol)
   Genes: fva:FV113G1_16230

13. Homoserine Dehydrogenase, EC 1.1.1.3
   NADP + L-Homoserine <-> NADPH + H+ + L-Aspartate4-semialdehyde  (cytosol)
   Genes: fva:FV113G1_16230

14. Aspartate-Semialdehyde Dehydrogenase, EC 1.2.1.11
   4-Phospho-L-aspartate + NADPH + H+ <-> NADP + Phosphate + L-Aspartate4-semialdehyde  (cytosol)
   Genes: ful:C4N20_04150 or fva:FV113G1_16250 or kci:CKCE_0405

15. ATP:L-homoserine O-phosphotransferase, EC 2.7.1.39
   ATP + L-Homoserine -> O-Phospho-L-homoserine + ADP + H+  (cytosol)
   Genes: fva:FV113G1_14670 or fva:FV113G1_16210

16. O-Phospho-L-homoserine phospho-lyase (adding water), EC 4.2.3.1, 4.2.99.2
   H2O + O-Phospho-L-homoserine -> Phosphate + L-Threonine  (cytosol)
   Genes: fva:FV113G1_16220

17. L-serine dehydratase, EC 4.3.1.19
   L-Threonine -> NH3 + 2-Oxobutyrate  (cytosol)
   Genes: fva:FV113G1_18320 or fva:FV113G1_12600

18. L-Serine Ammonia-Lyase, EC 4.2.1.13, 4.3.1.17, 4.3.1.19
   L-Serine -> NH3 + Pyruvate  (cytosol)
   Genes: fva:FV113G1_18320 or fva:FV113G1_00120 or fva:FV113G1_12600

19. R09800, EC 3.5.4.44
   Ectoine + H2O <-> (2S)-2-acetamido-4-aminobutanoate  (cytosol)
   Genes: cfm:BJL90_04765

20. N2-acetyl-L-2,4-diaminobutanoate amidohydrolase, EC 3.5.1.-, 3.5.1.125
   H2O + (2S)-2-acetamido-4-aminobutanoate <-> L-2,4-Diaminobutyrate + Acetate  (cytosol)
   Genes: bprs:CK3_07620 or mlo:mlr6093

21. Cdp-Diacylglycerol:L-Serine 3-Phosphatidyltransferase, EC 2.7.8.8
   L-Serine + CDP-diacylglycerol <-> ps_BS + CMP + H+  (cytosol)
   Genes: ful:C4N20_02325

22. Aspartate Kinase, EC 2.7.2.4
   ATP + L-Aspartate <-> ADP + 4-Phospho-L-aspartate  (cytosol)
   Genes: ful:C4N20_04155 or fva:FV113G1_08700 or fva:FV113G1_16240

Genes: apm:HIMB5_00002710, fva:FV113G1_12790, vsh:BSZ05_20300, fva:FV113G1_16230, fva:FV113G1_14670, fva:FV113G1_16210, fva:FV113G1_18320, fva:FV113G1_12600, fva:FV113G1_00120, fva:FV113G1_16220, cfm:BJL90_04765, ful:C4N20_02325, halu:HUG12_08345, ful:C4N20_09855, ful:C4N20_04150, fva:FV113G1_16250, kci:CKCE_0405, ful:C4N20_03180, bprs:CK3_07620, mlo:mlr6093, ctc:CTC_02435, ful:C4N20_04155, fva:FV113G1_08700, fva:FV113G1_16240, pcl:Pcal_1612, fva:FV113G1_26480